Citric Acid Cycle in an organism or community that the file does not name
Subsystem of zebraGEM2_model (sysbiolux/IDARE-QuickStart), a genome-scale metabolic model of an organism or community that the file does not name. It holds 20 reactions and 26 genes.
The model file names no subsystems; reactions are grouped by the subsystem or pathway that their identifiers have in BiGG, VMH, KEGG or MetaCyc, so a group may be only a fragment of its pathway.

1. Isocitrate:NADP+ oxidoreductase (decarboxylating) [peroxisome] (ICDHyp), EC 1.1.1.42
   Isocitrate + NADP+ => 2-Oxoglutarate + CO2 + H+ + NADPH  (peroxisomal matrix)
   Genes: idh1

2. (S)-malate:NAD+ oxidoreductase [cytosol] (MDH), EC 1.1.1.299, 1.1.1.37
   L-Malate + NAD+ <=> H+ + NADH + Oxaloacetate  (cytoplasm)
   Genes: mdh1ab or mdh1aa

3. ITP:oxaloacetate carboxy-lyase (adding ITP; phosphoenolpyruvate-forming); [cytosol] (OAACLi)
   ITP + Oxaloacetate => CO2 + IDP + Phosphoenolpyruvate  (cytoplasm)
   Genes: pck1

4. (S)-malate:NAD+ oxidoreductase [mitochondria] (MDHm), EC 1.1.1.299, 1.1.1.37
   L-Malate + NAD+ <=> H+ + NADH + Oxaloacetate  (mitochondrial matrix)
   Genes: mdh2

5. acetyl-CoA:oxaloacetate C-acetyltransferase (thioester-hydrolysing) [mitochondria] (CSm), EC 2.3.3.1, 2.3.3.16, 2.3.3.3
   Acetyl-CoA + H2O + Oxaloacetate => Citrate + CoA  (mitochondrial matrix)
   Genes: cs

6. citrate hydroxymutase [mitochondria] (ACONTm), EC 4.2.1.3
   Citrate <=> Isocitrate  (mitochondrial matrix)
   Genes: aco2

7. Isocitrate:NAD+ oxidoreductase (decarboxylating) [mitochondria] (ICDHxm), EC 1.1.1.286, 1.1.1.41
   Isocitrate + NAD+ => 2-Oxoglutarate + CO2 + H+ + NADH  (mitochondrial matrix)
   Genes: idh3a and idh3g and idh3b

8. 2-Oxoglutarate dehydrogenase complex [mitochondria] (AKGDm), EC 1.2.1.52, 1.2.4.2, 1.8.1.4
   2-Oxoglutarate + CoA + NAD+ => CO2 + H+ + NADH + Succinyl-CoA  (mitochondrial matrix)
   Genes: dlst or dldh or ogdhl or ogdha or ogdhb

9. Succinate:CoA ligase (GDP-forming) [mitochondria] (SUCOAS1m), EC 6.2.1.4
   CoA + GTP + Succinate <=> GDP + Phosphate + Succinyl-CoA  (mitochondrial matrix)
   Genes: suclg2 or suclg1

10. Succinate:CoA ligase (IDP-forming) [mitochondria] (SUCOAS), EC 6.2.1.5
   CoA + ITP + Succinate <=> IDP + Phosphate + Succinyl-CoA  (mitochondrial matrix)
   Genes: (suclg2 and suclg1) or (sucla2 and suclg1)

11. acetyl-CoA:oxaloacetate C-acetyltransferase [(pro-S)-carboxymethyl-forming, ADP-phosphorylating] [cytosol] (ACITL), EC 2.3.3.8, 4.1.3.6
   ATP + Citrate + CoA => Acetyl-CoA + ADP + Oxaloacetate + Phosphate  (cytoplasm)
   Genes: aclya

12. Succinate:CoA ligase (ADP-forming) [mitochondria] (SUCOASm), EC 6.2.1.5
   ATP + CoA + Succinate => ADP + Phosphate + Succinyl-CoA  (mitochondrial matrix)
   Genes: sucla2 and suclg1

13. Succinate:(acceptor) oxidoreductase [mitochondria] (SUCD1m), EC 1.3.5.1
   FAD + Succinate <=> FADH2 + Fumarate  (mitochondrial matrix)
   Genes: (sdha and sdhda and sdhc and sdhb) or (sdha and sdhdb and sdhc and sdhb)

14. (S)-malate hydro-lyase (fumarate-forming) [mitochondria] (FUMm), EC 4.2.1.2
   L-Malate <=> Fumarate + H2O  (mitochondrial matrix)
   Genes: fh

15. (S)-malate hydro-lyase (fumarate-forming) [cytosol] (FUM), EC 4.2.1.2
   L-Malate <=> Fumarate + H2O  (cytoplasm)
   Genes: fh

16. citrate hydroxymutase [cytosol] (ACONT), EC 4.2.1.3
   Citrate <=> Isocitrate  (cytoplasm)
   Genes: aco1

17. Isocitrate:NADP+ oxidoreductase (decarboxylating) [cytosol] (ICDHy)
   Isocitrate + NADP+ => 2-Oxoglutarate + CO2 + H+ + NADPH  (cytoplasm)
   Genes: idh1

18. isocitrate hydro-lyase (cis-aconitate-forming) [cytosol] (ACONTb), EC 4.2.1.3
   Cis-Aconitate + H2O <=> Isocitrate  (cytoplasm)
   Genes: aco1

19. citrate hydro-lyase (cis-aconitate-forming) [cytosol] (ACONTa), EC 4.2.1.3
   Citrate <=> Cis-Aconitate + H2O  (cytoplasm)
   Genes: aco1

20. Succinate:ubiquinone oxidoreductase [mitochondrial inner membrane] (r0509)
   Ubiquinone + Succinate => Fumarate + Ubiquinol  (mitochondrial matrix)
   Genes: (sdha and sdhc and sdhb and sdhda) or (sdha and sdhc and sdhb and sdhdb)